D-Glutamine and D-glutamate metabolism in Shewanella amazonensis SB2B
Subsystem of KBase model GCF_000015245.1, a genome-scale metabolic model of Shewanella amazonensis SB2B. It holds 3 reactions and 3 genes.
The model file names no subsystems; reactions are grouped by the subsystem or pathway that their identifiers have in BiGG, VMH, KEGG or MetaCyc, so a group may be only a fragment of its pathway.

reaction | equation | compartment | EC | gene rule | PMID
rxn02286_c0: UDP-N-acetylmuramate:L-alanine ligase (ADP-forming) | ATP + L-Alanine + UDP-MurNAc → ADP + Phosphate + H+ + UDP-N-acetylmuramoyl-L-alanine | cytosol | 6.3.2.8 | SAMA_RS01895 | -
rxn02008_c0: UDP-N-acetylmuramoyl-L-alanine:D-glutamate ligase(ADP-forming) | ATP + D-Glutamate + UDP-N-acetylmuramoyl-L-alanine → ADP + Phosphate + H+ + UDP-N-acetylmuramoyl-L-alanyl-D-glutamate | cytosol | 6.3.2.9 | SAMA_RS01880 | -
rxn00193_c0: glutamate racemase | L-Glutamate ⇌ D-Glutamate | cytosol | 5.1.1.3 | SAMA_RS00980 | -

Genes: SAMA_RS01895, SAMA_RS01880, SAMA_RS00980